Purine synthesis in Lachnospiraceae bacterium 9 1 43BFAA
Subsystem of AGORA2 Lachnospiraceae bacterium 9 1 43BFAA, a genome-scale metabolic model of Lachnospiraceae bacterium 9 1 43BFAA, version 2.01. It holds 11 reactions and 10 genes.
Reactions are grouped by the subsystem they have in other AGORA2 strains.

1. adenylsuccinate lyase, EC 4.3.2.2
   N6-(1,2-Dicarboxyethyl)-AMP <-> AMP + Fumarate  (cytoplasm)
   Genes: HMPREF0987_RS03060

2. adenylosuccinate lyase, EC 4.3.2.2
   (S)-2-[5-Amino-1-(5-phospho-D-ribosyl)imidazole-4-carboxamido]succinate <-> 5-Amino-1-(5-Phospho-D-ribosyl)imidazole-4-carboxamide + Fumarate  (cytoplasm)
   Genes: HMPREF0987_RS03060

3. Phosphoribosylaminoimidazolecarboxamide Formyltransferase, EC 2.1.2.3
   10-Formyltetrahydrofolate + 5-Amino-1-(5-Phospho-D-ribosyl)imidazole-4-carboxamide <-> 5-Formamido-1-(5-phospho-D-ribosyl)imidazole-4-carboxamide + 5,6,7,8-Tetrahydrofolate  (cytoplasm)
   Genes: HMPREF0987_RS12310 and HMPREF0987_RS12310

4. IMP Cyclohydrolase, EC 2.1.2.3, 3.5.4.10
   H2O + IMP <-> 5-Formamido-1-(5-phospho-D-ribosyl)imidazole-4-carboxamide  (cytoplasm)
   Genes: HMPREF0987_RS12310 and HMPREF0987_RS12310

5. Glutamine Phosphoribosyldiphosphate Amidotransferase, EC 2.4.2.14
   L-glutamine + H2O + 5-Phospho-alpha-D-ribose 1-diphosphate -> L-glutamate + Diphosphate + 5-Phospho-beta-D-ribosylamine  (cytoplasm)
   Genes: HMPREF0987_RS06805

6. phosphoribosylglycinamide synthetase, EC 6.3.4.13
   ATP + Glycine + 5-Phospho-beta-D-ribosylamine -> ADP + N1-(5-Phospho-D-ribosyl)glycinamide + H+ + phosphate  (cytoplasm)
   Genes: HMPREF0987_RS11850

7. phosphoribosylglycinamide formyltransferase, irreversible, EC 2.1.2.2
   10-Formyltetrahydrofolate + N1-(5-Phospho-D-ribosyl)glycinamide -> N2-Formyl-N1-(5-phospho-D-ribosyl)glycinamide + H+ + 5,6,7,8-Tetrahydrofolate  (cytoplasm)
   Genes: HMPREF0987_RS11855

8. Phosphoribosylformylglycinamidine Synthase, EC 6.3.5.3
   ATP + N2-Formyl-N1-(5-phospho-D-ribosyl)glycinamide + L-glutamine + H2O -> ADP + 2-(Formamido)-N1-(5-phospho-D-ribosyl)acetamidine + L-glutamate + H+ + phosphate  (cytoplasm)
   Genes: HMPREF0987_RS00105 and HMPREF0987_RS00105 and unknown gene

9. phosphoribosylaminoimidazole synthase, EC 6.3.3.1
   ATP + 2-(Formamido)-N1-(5-phospho-D-ribosyl)acetamidine -> ADP + 5-amino-1-(5-phospho-D-ribosyl)imidazole + 2 H+ + phosphate  (cytoplasm)
   Genes: HMPREF0987_RS11860

10. Phosphoribosylaminoimidazole carboxylase, EC 4.1.1.21
   5-amino-1-(5-phospho-D-ribosyl)imidazole + ATP + Bicarbonate -> 5-amino-1-(5-phospho-D-ribosyl)imidazole-4-carboxylate + ADP + H+ + phosphate  (cytoplasm)
   Genes: unknown gene and HMPREF0987_RS11865

11. phosphoribosylaminoimidazolesuccinocarboxamide synthase, EC 6.3.2.6
   5-amino-1-(5-phospho-D-ribosyl)imidazole-4-carboxylate + L-aspartate + ATP -> (S)-2-[5-Amino-1-(5-phospho-D-ribosyl)imidazole-4-carboxamido]succinate + ADP + H+ + phosphate  (cytoplasm)
   Genes: HMPREF0987_RS10060 or HMPREF0987_RS03065